Carbon fixation pathways in prokaryotes - Bacillus sp. KICET-1
KEGG pathway baki00720
Organism: Bacillus sp. KICET-1
The steps and any description are KEGG's general ones. This genome's genes are matched to them by orthology.
Only part of this genome's gene assignments is listed here.
Class: Metabolism > Energy metabolism

[Reactions]
Acetyl-CoA => Malonyl-CoA. ATP + Acetyl-CoA + HCO3- <=> ADP + Orthophosphate + Malonyl-CoA (R00742, EC 6.4.1.2). Catalysed by acetyl-CoA carboxylase, biotin carboxylase subunit: accC (OVA33_12835); acetyl-CoA carboxylase carboxyl transferase subunit beta: accD (OVA33_10560).
Fumarate <=> (S)-Malate. (S)-Malate <=> Fumarate + H2O (R01082, EC 4.2.1.2). Catalysed by fumarate hydratase, class II: fumC (OVA33_08525).
Pyruvate => Oxaloacetate. ATP + Pyruvate + HCO3- <=> ADP + Orthophosphate + Oxaloacetate (R00344, EC 6.4.1.1). Catalysed by pyruvate carboxylase: pyc (OVA33_17305).
Succinate => Succinyl-CoA. ATP + Succinate + CoA <=> ADP + Orthophosphate + Succinyl-CoA (R00405, EC 6.2.1.5). Catalysed by succinyl-CoA synthetase alpha subunit: sucD (OVA33_16695); succinyl-CoA synthetase beta subunit: sucC (OVA33_16700).
Acetyl-CoA <=> Acetyl phosphate. Acetyl-CoA + Orthophosphate <=> CoA + Acetyl phosphate (R00230, EC 2.3.1.8). Catalysed by phosphate acetyltransferase: pta (OVA33_06260).
